Transport, extracellular in Latilactobacillus curvatus
Subsystem of Latilactobacillus_curvatus_ELA204023_testmultiplegenomes (TheMEMOLab/SalmonMicrobialGenomeAtlas_SMGA), a genome-scale metabolic model of Latilactobacillus curvatus. It holds 106 reactions and 98 genes.

- 1,2-Diacyl-sn-glycerol (dioctadecanoyl, n-C18:0) [extracellular space] → 1,2-Diacyl-sn-glycerol (dioctadecanoyl, n-C18:0) [cytosol]. 1,2 diacylglycerol transport (extracellular to cytoplasm, n-C18:0), no gene assigned.
- 4-hydroxybenzoate [extracellular space] + H+ [extracellular space] ⇌ 4-hydroxybenzoate [cytosol] + H+ [cytosol]. 4-Hydroxybenzoate transport via proton symport, no gene assigned.
- Acetaldehyde [extracellular space] ⇌ Acetaldehyde [cytosol]. Acetaldehyde Reversible Transport, no gene assigned.
- N-acetyl-D-glucosamine [extracellular space] + Phosphoenolpyruvate [cytosol] → N-acetyl-D-glucosamine 6-phosphate(2-) [cytosol] + Pyruvate [cytosol]. N-Acetyl-D-glucosamine transport via PEP:Pyr PTS, encoded by Latilactobacillus_curvatus_ELA204023__testmultiplegenomes.RAST.CDS.1363 and Latilactobacillus_curvatus_ELA204023__testmultiplegenomes.RAST.CDS.148.
- Acetate [extracellular space] ⇌ Acetate [cytosol]. acetate transporter, no gene assigned.
- S-Adenosyl-L-homocysteine [cytosol] → S-Adenosyl-L-homocysteine [extracellular space]. Transport of S-adenosyl-L-homocysteine, secretion, no gene assigned.
- Allantoin [extracellular space] + H+ [extracellular space] ⇌ Allantoin [cytosol] + H+ [cytosol]. Allatoin transport in via proton symport, encoded by Latilactobacillus_curvatus_ELA204023__testmultiplegenomes.RAST.CDS.1348.
- D-Arabinose [extracellular space] ⇌ D-Arabinose [cytosol]. D-arabinose reversible transport, no gene assigned.
- Arbutin [extracellular space] + Phosphoenolpyruvate [cytosol] → Arbutin 6-phosphate [cytosol] + Pyruvate [cytosol]. arbutin transport via PEP:Pyr PTS, encoded by Latilactobacillus_curvatus_ELA204023__testmultiplegenomes.RAST.CDS.148.
- L-arabinose [extracellular space] + ATP [cytosol] + H2O [cytosol] → ADP [cytosol] + L-arabinose [cytosol] + H+ [cytosol] + phosphate [cytosol]. L-arabinose transport via ABC system (EC 3.6.3.17), encoded by Latilactobacillus_curvatus_ELA204023__testmultiplegenomes.RAST.CDS.1630.
- Arsenobetaine [extracellular space] + ATP [cytosol] + H2O [cytosol] → ADP [cytosol] + Arsenobetaine [cytosol] + H+ [cytosol] + phosphate [cytosol]. arsenobetaine transport in via ABC system, encoded by (Latilactobacillus_curvatus_ELA204023__testmultiplegenomes.RAST.CDS.417 or Latilactobacillus_curvatus_ELA204023__testmultiplegenomes.RAST.CDS.1041) and (Latilactobacillus_curvatus_ELA204023__testmultiplegenomes.RAST.CDS.1042 or Latilactobacillus_curvatus_ELA204023__testmultiplegenomes.RAST.CDS.419) and (Latilactobacillus_curvatus_ELA204023__testmultiplegenomes.RAST.CDS.1042 or Latilactobacillus_curvatus_ELA204023__testmultiplegenomes.RAST.CDS.418).
- L-aspartate [extracellular space] + H+ [extracellular space] ⇌ L-aspartate [cytosol] + H+ [cytosol]. L-aspartate reversible transport via proton symport, encoded by Latilactobacillus_curvatus_ELA204023__testmultiplegenomes.RAST.CDS.1638.
- ATP [cytosol] + Biotin [extracellular space] + H2O [cytosol] → ADP [cytosol] + Biotin [cytosol] + H+ [cytosol] + phosphate [cytosol]. Biotin transport via ABC system, encoded by Latilactobacillus_curvatus_ELA204023__testmultiplegenomes.RAST.CDS.551.
- calcium(2+) [extracellular space] + H+ [cytosol] → calcium(2+) [cytosol] + H+ [extracellular space]. Calcium transport via proton antiport, irreversible, no gene assigned.
- ATP [cytosol] + Cadmium [cytosol] + H2O [cytosol] → ADP [cytosol] + Cadmium [extracellular space] + H+ [cytosol] + phosphate [cytosol]. cadmium transport out via ABC system (EC 3.6.3.3, 3.6.3.46), encoded by Latilactobacillus_curvatus_ELA204023__testmultiplegenomes.RAST.CDS.146 or Latilactobacillus_curvatus_ELA204023__testmultiplegenomes.RAST.CDS.256.
- cellobiose [extracellular space] + Phosphoenolpyruvate [cytosol] → 6-Phospho-beta-D-glucosyl-(1,4)-D-glucose [cytosol] + Pyruvate [cytosol]. cellobiose transport via PEPPyr PTS, encoded by Latilactobacillus_curvatus_ELA204023__testmultiplegenomes.RAST.CDS.437 or (Latilactobacillus_curvatus_ELA204023__testmultiplegenomes.RAST.CDS.141 or Latilactobacillus_curvatus_ELA204023__testmultiplegenomes.RAST.CDS.753 or Latilactobacillus_curvatus_ELA204023__testmultiplegenomes.RAST.CDS.142 or Latilactobacillus_curvatus_ELA204023__testmultiplegenomes.RAST.CDS.1689 or Latilactobacillus_curvatus_ELA204023__testmultiplegenomes.RAST.CDS.424 or Latilactobacillus_curvatus_ELA204023__testmultiplegenomes.RAST.CDS.1688 or Latilactobacillus_curvatus_ELA204023__testmultiplegenomes.RAST.CDS.143 or Latilactobacillus_curvatus_ELA204023__testmultiplegenomes.RAST.CDS.367 or Latilactobacillus_curvatus_ELA204023__testmultiplegenomes.RAST.CDS.368) or Latilactobacillus_curvatus_ELA204023__testmultiplegenomes.RAST.CDS.1237.
- ATP [cytosol] + Choline [extracellular space] + H2O [cytosol] → ADP [cytosol] + Choline [cytosol] + H+ [cytosol] + phosphate [cytosol]. choline transport via ABC system, encoded by Latilactobacillus_curvatus_ELA204023__testmultiplegenomes.RAST.CDS.957 or Latilactobacillus_curvatus_ELA204023__testmultiplegenomes.RAST.CDS.955 or Latilactobacillus_curvatus_ELA204023__testmultiplegenomes.RAST.CDS.956 or Latilactobacillus_curvatus_ELA204023__testmultiplegenomes.RAST.CDS.958.
- Choline [extracellular space] + H+ [extracellular space] ⇌ Choline [cytosol] + H+ [cytosol]. choline transport via proton symport, reversible, encoded by Latilactobacillus_curvatus_ELA204023__testmultiplegenomes.RAST.CDS.1104.
- ATP [cytosol] + Choline sulfate [extracellular space] + H2O [cytosol] → ADP [cytosol] + Choline sulfate [cytosol] + H+ [cytosol] + phosphate [cytosol]. Choline ABC transport, encoded by Latilactobacillus_curvatus_ELA204023__testmultiplegenomes.RAST.CDS.955.
- chorismate [extracellular space] + H+ [extracellular space] ⇌ chorismate [cytosol] + H+ [cytosol]. chorismate transport in/out via proton symport, no gene assigned.
- 2 Chloride [extracellular space] + H+ [cytosol] ⇌ 2 Chloride [cytosol] + H+ [extracellular space]. Chloride/proton antiport, encoded by Latilactobacillus_curvatus_ELA204023__testmultiplegenomes.RAST.CDS.101 or Latilactobacillus_curvatus_ELA204023__testmultiplegenomes.RAST.CDS.102.
- CO2 [extracellular space] ⇌ CO2 [cytosol]. CO2 Transporter via Diffusion, no gene assigned.
- Co2+ [cytosol] ⇌ Co2+ [extracellular space]. cobalt transport in/out via permease (no H+), encoded by Latilactobacillus_curvatus_ELA204023__testmultiplegenomes.RAST.CDS.951 or Latilactobacillus_curvatus_ELA204023__testmultiplegenomes.RAST.CDS.1893 or Latilactobacillus_curvatus_ELA204023__testmultiplegenomes.RAST.CDS.312.
- cytosine [extracellular space] + H+ [extracellular space] → cytosine [cytosol] + H+ [cytosol]. cytosine transport in via proton symport, encoded by Latilactobacillus_curvatus_ELA204023__testmultiplegenomes.RAST.CDS.1348.
- ATP [cytosol] + crotonobetaine [extracellular space] + H2O [cytosol] → ADP [cytosol] + crotonobetaine [cytosol] + H+ [cytosol] + phosphate [cytosol]. Crotono-betaine ABC transport, encoded by (Latilactobacillus_curvatus_ELA204023__testmultiplegenomes.RAST.CDS.1042 or Latilactobacillus_curvatus_ELA204023__testmultiplegenomes.RAST.CDS.418) and (Latilactobacillus_curvatus_ELA204023__testmultiplegenomes.RAST.CDS.419 or Latilactobacillus_curvatus_ELA204023__testmultiplegenomes.RAST.CDS.1042) and (Latilactobacillus_curvatus_ELA204023__testmultiplegenomes.RAST.CDS.1041 or Latilactobacillus_curvatus_ELA204023__testmultiplegenomes.RAST.CDS.417).
- L-cysteine [extracellular space] + H+ [extracellular space] ⇌ L-cysteine [cytosol] + H+ [cytosol]. L-cysteine reversible transport via proton symport, no gene assigned.
- meso-2,6-Diaminoheptanedioate [extracellular space] + ATP [cytosol] + H2O [cytosol] → meso-2,6-Diaminoheptanedioate [cytosol] + ADP [cytosol] + H+ [cytosol] + phosphate [cytosol]. M-diaminopimelic acid ABC transport, no gene assigned.
- laurate [extracellular space] ⇌ laurate [cytosol]. Fatty acid (dodecanoate) transport via facilitated irreversible diffusion, no gene assigned.
- H+ [extracellular space] + D-lactate [extracellular space] ⇌ H+ [cytosol] + D-lactate [cytosol]. D-Lactate Transport via Proton Symport, no gene assigned.
- Ethanol [extracellular space] + H+ [extracellular space] ⇌ Ethanol [cytosol] + H+ [cytosol]. ethanol reversible transport via proton symport, no gene assigned.
- ATP [cytosol] + Fe3+ [extracellular space] + H2O [cytosol] → ADP [cytosol] + Fe3+ [cytosol] + H+ [cytosol] + phosphate [cytosol]. iron (III) transport via ABC system (EC 3.6.3.30), no gene assigned.
- Folate [extracellular space] + H+ [extracellular space] ⇌ Folate [cytosol] + H+ [cytosol]. Folate Transport via Proton Symport, no gene assigned.
- Formate [extracellular space] ⇌ Formate [cytosol]. formate transport via diffusion, no gene assigned.
- D-Fructose [extracellular space] + Phosphoenolpyruvate [cytosol] → D-Fructose 1-phosphate [cytosol] + Pyruvate [cytosol]. D-fructose transport via PEP:Pyr PTS, encoded by Latilactobacillus_curvatus_ELA204023__testmultiplegenomes.RAST.CDS.1709 or Latilactobacillus_curvatus_ELA204023__testmultiplegenomes.RAST.CDS.148 or Latilactobacillus_curvatus_ELA204023__testmultiplegenomes.RAST.CDS.1709 or Latilactobacillus_curvatus_ELA204023__testmultiplegenomes.RAST.CDS.1709.
- galactitol [extracellular space] + Phosphoenolpyruvate [cytosol] → Galactitol 1-phosphate [cytosol] + Pyruvate [cytosol]. Galactitol transport via PEP:Pyr PTS, encoded by Latilactobacillus_curvatus_ELA204023__testmultiplegenomes.RAST.CDS.148 or Latilactobacillus_curvatus_ELA204023__testmultiplegenomes.RAST.CDS.31.
- D-Glucosamine [extracellular space] + Phosphoenolpyruvate [cytosol] → D-Glucosamine 6-phosphate [cytosol] + Pyruvate [cytosol]. D-glucosamine transport via PEP:Pyr PTS, encoded by Latilactobacillus_curvatus_ELA204023__testmultiplegenomes.RAST.CDS.148.
- ATP [cytosol] + gamma-butyrobetaine [extracellular space] + H2O [cytosol] → ADP [cytosol] + gamma-butyrobetaine [cytosol] + H+ [cytosol] + phosphate [cytosol]. gbbtn[c] ABC transport, encoded by (Latilactobacillus_curvatus_ELA204023__testmultiplegenomes.RAST.CDS.418 or Latilactobacillus_curvatus_ELA204023__testmultiplegenomes.RAST.CDS.1042) and (Latilactobacillus_curvatus_ELA204023__testmultiplegenomes.RAST.CDS.419 or Latilactobacillus_curvatus_ELA204023__testmultiplegenomes.RAST.CDS.1042) and (Latilactobacillus_curvatus_ELA204023__testmultiplegenomes.RAST.CDS.417 or Latilactobacillus_curvatus_ELA204023__testmultiplegenomes.RAST.CDS.1041).
- D-gluconate [extracellular space] + H+ [extracellular space] ⇌ D-gluconate [cytosol] + H+ [cytosol]. D-gluconate transport via proton symport, reversible, encoded by Latilactobacillus_curvatus_ELA204023__testmultiplegenomes.RAST.CDS.410.
- ATP [cytosol] + D-glucose [extracellular space] + H2O [cytosol] → ADP [cytosol] + D-glucose [cytosol] + H+ [cytosol] + phosphate [cytosol]. D-glucose transport via ABC system (EC 3.6.3.17), encoded by Latilactobacillus_curvatus_ELA204023__testmultiplegenomes.RAST.CDS.1630.
- D-glucose [extracellular space] + Phosphoenolpyruvate [cytosol] → D-Glucose 6-phosphate [cytosol] + Pyruvate [cytosol]. D-glucose transport via PEP:Pyr PTS, encoded by Latilactobacillus_curvatus_ELA204023__testmultiplegenomes.RAST.CDS.148 or Latilactobacillus_curvatus_ELA204023__testmultiplegenomes.RAST.CDS.149.
- D-glucose [extracellular space] + H+ [extracellular space] → D-glucose [cytosol] + H+ [cytosol]. D-glucose transport in via proton symport, encoded by Latilactobacillus_curvatus_ELA204023__testmultiplegenomes.RAST.CDS.1354.
- ATP [cytosol] + L-glutamine [extracellular space] + H2O [cytosol] → ADP [cytosol] + L-glutamine [cytosol] + H+ [cytosol] + phosphate [cytosol]. L-glutamine transport via ABC system (EC 3.6.3.21), encoded by Latilactobacillus_curvatus_ELA204023__testmultiplegenomes.RAST.CDS.176 or Latilactobacillus_curvatus_ELA204023__testmultiplegenomes.RAST.CDS.176.
- L-glutamate [extracellular space] + H+ [extracellular space] ⇌ L-glutamate [cytosol] + H+ [cytosol]. L-glutamate transport via proton symport, reversible, encoded by Latilactobacillus_curvatus_ELA204023__testmultiplegenomes.RAST.CDS.1638.
- ATP [cytosol] + glycine betaine [extracellular space] + H2O [cytosol] → ADP [cytosol] + glycine betaine [cytosol] + H+ [cytosol] + phosphate [cytosol]. Glycine betaine transport via ABC system, encoded by (Latilactobacillus_curvatus_ELA204023__testmultiplegenomes.RAST.CDS.417 or Latilactobacillus_curvatus_ELA204023__testmultiplegenomes.RAST.CDS.1041) or ((Latilactobacillus_curvatus_ELA204023__testmultiplegenomes.RAST.CDS.418 or Latilactobacillus_curvatus_ELA204023__testmultiplegenomes.RAST.CDS.1042) and (Latilactobacillus_curvatus_ELA204023__testmultiplegenomes.RAST.CDS.419 or Latilactobacillus_curvatus_ELA204023__testmultiplegenomes.RAST.CDS.1042) and (Latilactobacillus_curvatus_ELA204023__testmultiplegenomes.RAST.CDS.1041 or Latilactobacillus_curvatus_ELA204023__testmultiplegenomes.RAST.CDS.417)).
- glycine betaine [extracellular space] + H+ [extracellular space] ⇌ glycine betaine [cytosol] + H+ [cytosol]. Glycine betaine transport via proton symport, reversible, encoded by Latilactobacillus_curvatus_ELA204023__testmultiplegenomes.RAST.CDS.1104.
- ATP [cytosol] + Gly-Cys [extracellular space] + H2O [cytosol] → ADP [cytosol] + Gly-Cys [cytosol] + H+ [cytosol] + phosphate [cytosol]. Gly-Cys ABC transporter, encoded by Latilactobacillus_curvatus_ELA204023__testmultiplegenomes.RAST.CDS.1674 or Latilactobacillus_curvatus_ELA204023__testmultiplegenomes.RAST.CDS.1673.
- Glycerol [cytosol] ⇌ Glycerol [extracellular space]. Glycerol Transport via Channel, encoded by Latilactobacillus_curvatus_ELA204023__testmultiplegenomes.RAST.CDS.671 or Latilactobacillus_curvatus_ELA204023__testmultiplegenomes.RAST.CDS.1391 or Latilactobacillus_curvatus_ELA204023__testmultiplegenomes.RAST.CDS.852.
- Glycine [extracellular space] + H+ [extracellular space] ⇌ Glycine [cytosol] + H+ [cytosol]. Glycine Reversible Transport via Proton Symport, no gene assigned.
- H2O [extracellular space] ⇌ H2O [cytosol]. H2O Transport via Diffusion, no gene assigned.
- ATP [cytosol] + H2O [cytosol] + Protoheme [extracellular space] → ADP [cytosol] + H+ [cytosol] + Protoheme [cytosol] + phosphate [cytosol]. Heme transport via ABC system (EC 3.6.3.41), no gene assigned.
- ATP [cytosol] + H2O [cytosol] + Hg2+ [cytosol] → ADP [cytosol] + H+ [cytosol] + Hg2+ [extracellular space] + phosphate [cytosol]. Mercury (Hg+2) ABC transporter, encoded by Latilactobacillus_curvatus_ELA204023__testmultiplegenomes.RAST.CDS.146 or Latilactobacillus_curvatus_ELA204023__testmultiplegenomes.RAST.CDS.256.
- H+ [extracellular space] + L-histidine [extracellular space] ⇌ H+ [cytosol] + L-histidine [cytosol]. L-histidine reversible transport via proton symport, no gene assigned.
- H+ [extracellular space] + L-isoleucine [extracellular space] ⇌ H+ [cytosol] + L-isoleucine [cytosol]. L-isoleucine reversible transport via proton symport, no gene assigned.
- ATP [cytosol] + H2O [cytosol] + potassium [extracellular space] → ADP [cytosol] + H+ [cytosol] + potassium [cytosol] + phosphate [cytosol]. Potassium ABC transporter (EC 3.6.3.10, 3.6.3.12), encoded by Latilactobacillus_curvatus_ELA204023__testmultiplegenomes.RAST.CDS.1823 or Latilactobacillus_curvatus_ELA204023__testmultiplegenomes.RAST.CDS.1822 or Latilactobacillus_curvatus_ELA204023__testmultiplegenomes.RAST.CDS.1824.
- potassium [extracellular space] ⇌ potassium [cytosol]. potassium transport via uniport reversible (facilitated diffusion), no gene assigned.
- H+ [extracellular space] + potassium [extracellular space] → H+ [cytosol] + potassium [cytosol]. potassium irreversible transport  via proton symport, encoded by Latilactobacillus_curvatus_ELA204023__testmultiplegenomes.RAST.CDS.489 or Latilactobacillus_curvatus_ELA204023__testmultiplegenomes.RAST.CDS.1819.
- H+ [extracellular space] + L-leucine [extracellular space] ⇌ H+ [cytosol] + L-leucine [cytosol]. L-leucine reversible transport via proton symport, no gene assigned.
- ATP [cytosol] + H2O [cytosol] + Maltose [extracellular space] → ADP [cytosol] + H+ [cytosol] + Maltose [cytosol] + phosphate [cytosol]. maltose transport via ABC system (EC 3.6.3.19), encoded by Latilactobacillus_curvatus_ELA204023__testmultiplegenomes.RAST.CDS.1630.
- Maltose [extracellular space] + Phosphoenolpyruvate [cytosol] → Maltose 6-phosphate [cytosol] + Pyruvate [cytosol]. maltose transport via PEP:Pyr PTS, encoded by Latilactobacillus_curvatus_ELA204023__testmultiplegenomes.RAST.CDS.148.
- D-Mannose [extracellular space] + Phosphoenolpyruvate [cytosol] → D-Mannose 6-phosphate [cytosol] + Pyruvate [cytosol]. D-mannose transport via PEP:Pyr PTS, encoded by (Latilactobacillus_curvatus_ELA204023__testmultiplegenomes.RAST.CDS.1641 or Latilactobacillus_curvatus_ELA204023__testmultiplegenomes.RAST.CDS.1184) or (Latilactobacillus_curvatus_ELA204023__testmultiplegenomes.RAST.CDS.148 and Latilactobacillus_curvatus_ELA204023__testmultiplegenomes.RAST.CDS.706) or (Latilactobacillus_curvatus_ELA204023__testmultiplegenomes.RAST.CDS.1181 or Latilactobacillus_curvatus_ELA204023__testmultiplegenomes.RAST.CDS.706) or Latilactobacillus_curvatus_ELA204023__testmultiplegenomes.RAST.CDS.1639 or (Latilactobacillus_curvatus_ELA204023__testmultiplegenomes.RAST.CDS.1186 or Latilactobacillus_curvatus_ELA204023__testmultiplegenomes.RAST.CDS.1639) or (Latilactobacillus_curvatus_ELA204023__testmultiplegenomes.RAST.CDS.1640 or Latilactobacillus_curvatus_ELA204023__testmultiplegenomes.RAST.CDS.1185 or Latilactobacillus_curvatus_ELA204023__testmultiplegenomes.RAST.CDS.706).
- ATP [cytosol] + H2O [cytosol] + D-Methionine [extracellular space] → ADP [cytosol] + H+ [cytosol] + D-Methionine [cytosol] + phosphate [cytosol]. D-methionine transport via ABC system, encoded by Latilactobacillus_curvatus_ELA204023__testmultiplegenomes.RAST.CDS.539 and Latilactobacillus_curvatus_ELA204023__testmultiplegenomes.RAST.CDS.538.
- ATP [cytosol] + H2O [cytosol] + L-Methionine Sulfoxide [extracellular space] → ADP [cytosol] + H+ [cytosol] + L-Methionine Sulfoxide [cytosol] + phosphate [cytosol]. L-methionine S-oxide transport via ABC system, encoded by Latilactobacillus_curvatus_ELA204023__testmultiplegenomes.RAST.CDS.538 and Latilactobacillus_curvatus_ELA204023__testmultiplegenomes.RAST.CDS.539.
- ATP [cytosol] + H2O [cytosol] + L-methionine-R-sulfoxide [extracellular space] → ADP [cytosol] + H+ [cytosol] + L-methionine-R-sulfoxide [cytosol] + phosphate [cytosol]. L-methionine R-oxide transport via ABC system, encoded by Latilactobacillus_curvatus_ELA204023__testmultiplegenomes.RAST.CDS.538 and Latilactobacillus_curvatus_ELA204023__testmultiplegenomes.RAST.CDS.539.
- ATP [cytosol] + H2O [cytosol] + L-methionine [extracellular space] → ADP [cytosol] + H+ [cytosol] + L-methionine [cytosol] + phosphate [cytosol]. L-methionine transport via ABC system, encoded by (Latilactobacillus_curvatus_ELA204023__testmultiplegenomes.RAST.CDS.539 and Latilactobacillus_curvatus_ELA204023__testmultiplegenomes.RAST.CDS.538) or Latilactobacillus_curvatus_ELA204023__testmultiplegenomes.RAST.CDS.537.
- D-Mannitol [extracellular space] + Phosphoenolpyruvate [cytosol] → D-Mannitol 1-phosphate [cytosol] + Pyruvate [cytosol]. mannitol transport via PEP:Pyr PTS, encoded by Latilactobacillus_curvatus_ELA204023__testmultiplegenomes.RAST.CDS.148.
- ATP [cytosol] + H2O [cytosol] + Mn2+ [extracellular space] → ADP [cytosol] + H+ [cytosol] + Mn2+ [cytosol] + phosphate [cytosol]. manganese transport via ABC system (EC 3.6.3.35), encoded by Latilactobacillus_curvatus_ELA204023__testmultiplegenomes.RAST.CDS.1178 and Latilactobacillus_curvatus_ELA204023__testmultiplegenomes.RAST.CDS.1180 and Latilactobacillus_curvatus_ELA204023__testmultiplegenomes.RAST.CDS.1179.
- H+ [extracellular space] + Mn2+ [extracellular space] → H+ [cytosol] + Mn2+ [cytosol]. manganese transport in via proton symport, encoded by Latilactobacillus_curvatus_ELA204023__testmultiplegenomes.RAST.CDS.411 or Latilactobacillus_curvatus_ELA204023__testmultiplegenomes.RAST.CDS.1115.
- Nicotinate [extracellular space] → Nicotinate [cytosol]. Uptake of Nicotinic Acid, no gene assigned.
- H+ [extracellular space] + Sodium [cytosol] ⇌ H+ [cytosol] + Sodium [extracellular space]. Sodium Proton Antiporter (H:Na Is 1:1), encoded by (Latilactobacillus_curvatus_ELA204023__testmultiplegenomes.RAST.CDS.1616 or Latilactobacillus_curvatus_ELA204023__testmultiplegenomes.RAST.CDS.1329) or (Latilactobacillus_curvatus_ELA204023__testmultiplegenomes.RAST.CDS.1616 or Latilactobacillus_curvatus_ELA204023__testmultiplegenomes.RAST.CDS.1329) or Latilactobacillus_curvatus_ELA204023__testmultiplegenomes.RAST.CDS.46 or Latilactobacillus_curvatus_ELA204023__testmultiplegenomes.RAST.CDS.738 or Latilactobacillus_curvatus_ELA204023__testmultiplegenomes.RAST.CDS.957 or Latilactobacillus_curvatus_ELA204023__testmultiplegenomes.RAST.CDS.956 or Latilactobacillus_curvatus_ELA204023__testmultiplegenomes.RAST.CDS.958 or Latilactobacillus_curvatus_ELA204023__testmultiplegenomes.RAST.CDS.168.
- Ammonium [extracellular space] ⇌ Ammonium [cytosol]. Transport of Ammonium ion, no gene assigned.
- O2 [extracellular space] → O2 [cytosol]. O2 transport in via diffusion, no gene assigned.
- ATP [cytosol] + H2O [cytosol] + Lead [cytosol] → ADP [cytosol] + H+ [cytosol] + Lead [extracellular space] + phosphate [cytosol]. Lead (Pb+2) ABC transporter, encoded by Latilactobacillus_curvatus_ELA204023__testmultiplegenomes.RAST.CDS.146 or Latilactobacillus_curvatus_ELA204023__testmultiplegenomes.RAST.CDS.256.
- H+ [extracellular space] + L-phenylalanine [extracellular space] ⇌ H+ [cytosol] + L-phenylalanine [cytosol]. L-phenylalanine reversible transport via proton symport, no gene assigned.
- ATP [cytosol] + H2O [cytosol] + phosphate [extracellular space] → ADP [cytosol] + H+ [cytosol] + 2 phosphate [cytosol]. phosphate transport via ABC system (EC 3.6.3.27), encoded by (Latilactobacillus_curvatus_ELA204023__testmultiplegenomes.RAST.CDS.339 or Latilactobacillus_curvatus_ELA204023__testmultiplegenomes.RAST.CDS.799) or Latilactobacillus_curvatus_ELA204023__testmultiplegenomes.RAST.CDS.340 or (Latilactobacillus_curvatus_ELA204023__testmultiplegenomes.RAST.CDS.343 or Latilactobacillus_curvatus_ELA204023__testmultiplegenomes.RAST.CDS.342) or (Latilactobacillus_curvatus_ELA204023__testmultiplegenomes.RAST.CDS.744 or Latilactobacillus_curvatus_ELA204023__testmultiplegenomes.RAST.CDS.503 or Latilactobacillus_curvatus_ELA204023__testmultiplegenomes.RAST.CDS.298) or Latilactobacillus_curvatus_ELA204023__testmultiplegenomes.RAST.CDS.341.
- H+ [extracellular space] + (R)-Pantothenate [extracellular space] ⇌ H+ [cytosol] + (R)-Pantothenate [cytosol]. Pantothenate reversible transport via proton symport, no gene assigned.
- H+ [extracellular space] + L-proline [extracellular space] ⇌ H+ [cytosol] + L-proline [cytosol]. L-Proline Reversible Transport via Proton Symport, no gene assigned.
- Ornithine [cytosol] + Putrescine [extracellular space] ⇌ Ornithine [extracellular space] + Putrescine [cytosol]. putrescine/ornithine antiporter, encoded by Latilactobacillus_curvatus_ELA204023__testmultiplegenomes.RAST.CDS.37.
- L-arginine [extracellular space] + Ornithine [cytosol] ⇌ L-arginine [cytosol] + Ornithine [extracellular space]. Y+Lat2 Utilized Transport, encoded by Latilactobacillus_curvatus_ELA204023__testmultiplegenomes.RAST.CDS.1713 or Latilactobacillus_curvatus_ELA204023__testmultiplegenomes.RAST.CDS.1801.
- ATP [cytosol] + H2O [cytosol] + Putrescine [extracellular space] → ADP [cytosol] + H+ [cytosol] + phosphate [cytosol] + Putrescine [cytosol]. Putrescine-ABC transport (EC 3.6.3.31), encoded by Latilactobacillus_curvatus_ELA204023__testmultiplegenomes.RAST.CDS.52 or Latilactobacillus_curvatus_ELA204023__testmultiplegenomes.RAST.CDS.51 or Latilactobacillus_curvatus_ELA204023__testmultiplegenomes.RAST.CDS.54 or Latilactobacillus_curvatus_ELA204023__testmultiplegenomes.RAST.CDS.53.
- H+ [extracellular space] + Putrescine [extracellular space] → H+ [cytosol] + Putrescine [cytosol]. putrescine transport in via proton symport, encoded by Latilactobacillus_curvatus_ELA204023__testmultiplegenomes.RAST.CDS.37.
- Pyridoxal [extracellular space] ⇌ Pyridoxal [cytosol]. Transport of Pyridoxal, no gene assigned.
- H+ [extracellular space] + Riboflavin [extracellular space] ⇌ H+ [cytosol] + Riboflavin [cytosol]. riboflavin transport in via proton symport reversible, encoded by Latilactobacillus_curvatus_ELA204023__testmultiplegenomes.RAST.CDS.206.
- ATP [cytosol] + H2O [cytosol] + D-ribose [extracellular space] → ADP [cytosol] + H+ [cytosol] + phosphate [cytosol] + D-ribose [cytosol]. D-ribose transport via ABC system (EC 3.6.3.17), encoded by Latilactobacillus_curvatus_ELA204023__testmultiplegenomes.RAST.CDS.1137 or Latilactobacillus_curvatus_ELA204023__testmultiplegenomes.RAST.CDS.1136.
- Phosphoenolpyruvate [cytosol] + Salicin [extracellular space] → Pyruvate [cytosol] + Salicin 6-phosphate [cytosol]. salicin transport via PEP:Pyr PTS, encoded by Latilactobacillus_curvatus_ELA204023__testmultiplegenomes.RAST.CDS.148.
- Phosphoenolpyruvate [cytosol] + D-glucitol [extracellular space] → Pyruvate [cytosol] + D-Sorbitol 6-phosphate [cytosol]. D sorbitol transport via PEPPyr PTS, encoded by Latilactobacillus_curvatus_ELA204023__testmultiplegenomes.RAST.CDS.148.
- ATP [cytosol] + H2O [cytosol] + Siroheme [extracellular space] → ADP [cytosol] + H+ [cytosol] + phosphate [cytosol] + Siroheme [cytosol]. Siroheme transport via ABC system, no gene assigned.
- H+ [extracellular space] + sulfate [extracellular space] ⇌ H+ [cytosol] + sulfate [cytosol]. sulfate transport in via proton symport, no gene assigned.
- ATP [cytosol] + H2O [cytosol] + Spermidine [extracellular space] → ADP [cytosol] + H+ [cytosol] + phosphate [cytosol] + Spermidine [cytosol]. spermidine transport via ABC system (EC 3.6.3.31), encoded by Latilactobacillus_curvatus_ELA204023__testmultiplegenomes.RAST.CDS.52 or Latilactobacillus_curvatus_ELA204023__testmultiplegenomes.RAST.CDS.51 or Latilactobacillus_curvatus_ELA204023__testmultiplegenomes.RAST.CDS.54 or Latilactobacillus_curvatus_ELA204023__testmultiplegenomes.RAST.CDS.53.
- H+ [extracellular space] + Succinate [extracellular space] ⇌ H+ [cytosol] + Succinate [cytosol]. succinate transport via proton symport, no gene assigned.
- Phosphoenolpyruvate [cytosol] + Sucrose [extracellular space] → Pyruvate [cytosol] + Sucrose 6-phosphate [cytosol]. sucrose transport via PEP:Pyr PTS, encoded by Latilactobacillus_curvatus_ELA204023__testmultiplegenomes.RAST.CDS.148.
- H+ [cytosol] + Thiamin [extracellular space] ⇌ H+ [extracellular space] + Thiamin [cytosol]. Thiamine Transport in via Proton Antiport, encoded by Latilactobacillus_curvatus_ELA204023__testmultiplegenomes.RAST.CDS.1348.
- H+ [extracellular space] + L-threonine [extracellular space] ⇌ H+ [cytosol] + L-threonine [cytosol]. L-threonine reversible transport via proton symport, no gene assigned.
- Phosphoenolpyruvate [cytosol] + Trehalose [extracellular space] → Pyruvate [cytosol] + alpha,alpha-Trehalose 6-phosphate [cytosol]. trehalose transport via PEP:Pyr PTS (EC 2.7.1.69), encoded by Latilactobacillus_curvatus_ELA204023__testmultiplegenomes.RAST.CDS.1360 or Latilactobacillus_curvatus_ELA204023__testmultiplegenomes.RAST.CDS.1360 or Latilactobacillus_curvatus_ELA204023__testmultiplegenomes.RAST.CDS.1360 or Latilactobacillus_curvatus_ELA204023__testmultiplegenomes.RAST.CDS.148.
- H+ [extracellular space] + L-tryptophan [extracellular space] ⇌ H+ [cytosol] + L-tryptophan [cytosol]. L-tryptophan reversible transport via proton symport, no gene assigned.
- H+ [extracellular space] + tetradecanoate (n-C14:0) [extracellular space] → H+ [cytosol] + tetradecanoate (n-C14:0) [cytosol]. Tetradecanoate transport via proton symport, no gene assigned.
- H+ [extracellular space] + L-tyrosine [extracellular space] ⇌ H+ [cytosol] + L-tyrosine [cytosol]. L-tyrosine reversible transport via proton symport, no gene assigned.
- H+ [extracellular space] + uracil [extracellular space] → H+ [cytosol] + uracil [cytosol]. uracil transport in via proton symport, encoded by Latilactobacillus_curvatus_ELA204023__testmultiplegenomes.RAST.CDS.1348 or Latilactobacillus_curvatus_ELA204023__testmultiplegenomes.RAST.CDS.276 or Latilactobacillus_curvatus_ELA204023__testmultiplegenomes.RAST.CDS.276.
- H+ [extracellular space] + L-valine [extracellular space] ⇌ H+ [cytosol] + L-valine [cytosol]. L-valine reversible transport via proton symport, no gene assigned.
- H+ [extracellular space] + Xanthine [extracellular space] ⇌ H+ [cytosol] + Xanthine [cytosol]. xanthine transport in via proton symport, encoded by Latilactobacillus_curvatus_ELA204023__testmultiplegenomes.RAST.CDS.978 or Latilactobacillus_curvatus_ELA204023__testmultiplegenomes.RAST.CDS.413.
- ATP [cytosol] + H2O [cytosol] + Zinc [extracellular space] → ADP [cytosol] + H+ [cytosol] + phosphate [cytosol] + Zinc [cytosol]. zinc transport via ABC system (EC 3.6.3.5), encoded by Latilactobacillus_curvatus_ELA204023__testmultiplegenomes.RAST.CDS.1083 or Latilactobacillus_curvatus_ELA204023__testmultiplegenomes.RAST.CDS.1081 or Latilactobacillus_curvatus_ELA204023__testmultiplegenomes.RAST.CDS.1082.
- ATP [cytosol] + Cu2+ [extracellular space] + H2O [cytosol] → ADP [cytosol] + Cu2+ [cytosol] + H+ [cytosol] + phosphate [cytosol]. Copper transport via ABC system (EC 3.6.3.4), encoded by Latilactobacillus_curvatus_ELA204023__testmultiplegenomes.RAST.CDS.256 or Latilactobacillus_curvatus_ELA204023__testmultiplegenomes.RAST.CDS.146.
- ATP [cytosol] + Cu2+ [cytosol] + H2O [cytosol] → ADP [cytosol] + Cu2+ [extracellular space] + H+ [cytosol] + phosphate [cytosol]. Copper export via ATPase (EC 3.6.3, 3.6.3.4), encoded by Latilactobacillus_curvatus_ELA204023__testmultiplegenomes.RAST.CDS.256 or Latilactobacillus_curvatus_ELA204023__testmultiplegenomes.RAST.CDS.146.
- H+ [extracellular space] + L-lysine [extracellular space] ⇌ H+ [cytosol] + L-lysine [cytosol]. L-lysine reversible transport via proton symport, encoded by Latilactobacillus_curvatus_ELA204023__testmultiplegenomes.RAST.CDS.874.
- H+ [extracellular space] + L-lysine [cytosol] → H+ [cytosol] + L-lysine [extracellular space]. L-lysine transport out via proton antiport (cytoplasm to extracellular), no gene assigned.
- ATP [cytosol] + H2O [cytosol] + magnesium [extracellular space] → ADP [cytosol] + H+ [cytosol] + magnesium [cytosol] + phosphate [cytosol]. magnesium transport via ABC system (EC 3.6.3.2), no gene assigned.
- magnesium [cytosol] ⇌ magnesium [extracellular space]. magnesium transport in/out via permease (no H+), encoded by Latilactobacillus_curvatus_ELA204023__testmultiplegenomes.RAST.CDS.951 or Latilactobacillus_curvatus_ELA204023__testmultiplegenomes.RAST.CDS.1893 or Latilactobacillus_curvatus_ELA204023__testmultiplegenomes.RAST.CDS.312.

Genes: Latilactobacillus_curvatus_ELA204023__testmultiplegenomes.RAST.CDS.1363, Latilactobacillus_curvatus_ELA204023__testmultiplegenomes.RAST.CDS.148, Latilactobacillus_curvatus_ELA204023__testmultiplegenomes.RAST.CDS.1348, Latilactobacillus_curvatus_ELA204023__testmultiplegenomes.RAST.CDS.1630, Latilactobacillus_curvatus_ELA204023__testmultiplegenomes.RAST.CDS.417, Latilactobacillus_curvatus_ELA204023__testmultiplegenomes.RAST.CDS.1041, Latilactobacillus_curvatus_ELA204023__testmultiplegenomes.RAST.CDS.1042, Latilactobacillus_curvatus_ELA204023__testmultiplegenomes.RAST.CDS.419, Latilactobacillus_curvatus_ELA204023__testmultiplegenomes.RAST.CDS.418, Latilactobacillus_curvatus_ELA204023__testmultiplegenomes.RAST.CDS.1638, Latilactobacillus_curvatus_ELA204023__testmultiplegenomes.RAST.CDS.551, Latilactobacillus_curvatus_ELA204023__testmultiplegenomes.RAST.CDS.146, Latilactobacillus_curvatus_ELA204023__testmultiplegenomes.RAST.CDS.256, Latilactobacillus_curvatus_ELA204023__testmultiplegenomes.RAST.CDS.437, Latilactobacillus_curvatus_ELA204023__testmultiplegenomes.RAST.CDS.141, Latilactobacillus_curvatus_ELA204023__testmultiplegenomes.RAST.CDS.753, Latilactobacillus_curvatus_ELA204023__testmultiplegenomes.RAST.CDS.142, Latilactobacillus_curvatus_ELA204023__testmultiplegenomes.RAST.CDS.1689, Latilactobacillus_curvatus_ELA204023__testmultiplegenomes.RAST.CDS.424, Latilactobacillus_curvatus_ELA204023__testmultiplegenomes.RAST.CDS.1688, Latilactobacillus_curvatus_ELA204023__testmultiplegenomes.RAST.CDS.143, Latilactobacillus_curvatus_ELA204023__testmultiplegenomes.RAST.CDS.367, Latilactobacillus_curvatus_ELA204023__testmultiplegenomes.RAST.CDS.368, Latilactobacillus_curvatus_ELA204023__testmultiplegenomes.RAST.CDS.1237, Latilactobacillus_curvatus_ELA204023__testmultiplegenomes.RAST.CDS.957, Latilactobacillus_curvatus_ELA204023__testmultiplegenomes.RAST.CDS.955, Latilactobacillus_curvatus_ELA204023__testmultiplegenomes.RAST.CDS.956, Latilactobacillus_curvatus_ELA204023__testmultiplegenomes.RAST.CDS.958, Latilactobacillus_curvatus_ELA204023__testmultiplegenomes.RAST.CDS.1104, Latilactobacillus_curvatus_ELA204023__testmultiplegenomes.RAST.CDS.101, Latilactobacillus_curvatus_ELA204023__testmultiplegenomes.RAST.CDS.102, Latilactobacillus_curvatus_ELA204023__testmultiplegenomes.RAST.CDS.951, Latilactobacillus_curvatus_ELA204023__testmultiplegenomes.RAST.CDS.1893, Latilactobacillus_curvatus_ELA204023__testmultiplegenomes.RAST.CDS.312, Latilactobacillus_curvatus_ELA204023__testmultiplegenomes.RAST.CDS.1709, Latilactobacillus_curvatus_ELA204023__testmultiplegenomes.RAST.CDS.31, Latilactobacillus_curvatus_ELA204023__testmultiplegenomes.RAST.CDS.410, Latilactobacillus_curvatus_ELA204023__testmultiplegenomes.RAST.CDS.149, Latilactobacillus_curvatus_ELA204023__testmultiplegenomes.RAST.CDS.1354, Latilactobacillus_curvatus_ELA204023__testmultiplegenomes.RAST.CDS.176, Latilactobacillus_curvatus_ELA204023__testmultiplegenomes.RAST.CDS.1674, Latilactobacillus_curvatus_ELA204023__testmultiplegenomes.RAST.CDS.1673, Latilactobacillus_curvatus_ELA204023__testmultiplegenomes.RAST.CDS.671, Latilactobacillus_curvatus_ELA204023__testmultiplegenomes.RAST.CDS.1391, Latilactobacillus_curvatus_ELA204023__testmultiplegenomes.RAST.CDS.852, Latilactobacillus_curvatus_ELA204023__testmultiplegenomes.RAST.CDS.1823, Latilactobacillus_curvatus_ELA204023__testmultiplegenomes.RAST.CDS.1822, Latilactobacillus_curvatus_ELA204023__testmultiplegenomes.RAST.CDS.1824, Latilactobacillus_curvatus_ELA204023__testmultiplegenomes.RAST.CDS.489, Latilactobacillus_curvatus_ELA204023__testmultiplegenomes.RAST.CDS.1819, Latilactobacillus_curvatus_ELA204023__testmultiplegenomes.RAST.CDS.874, Latilactobacillus_curvatus_ELA204023__testmultiplegenomes.RAST.CDS.1641, Latilactobacillus_curvatus_ELA204023__testmultiplegenomes.RAST.CDS.1184, Latilactobacillus_curvatus_ELA204023__testmultiplegenomes.RAST.CDS.706, Latilactobacillus_curvatus_ELA204023__testmultiplegenomes.RAST.CDS.1181, Latilactobacillus_curvatus_ELA204023__testmultiplegenomes.RAST.CDS.1639, Latilactobacillus_curvatus_ELA204023__testmultiplegenomes.RAST.CDS.1186, Latilactobacillus_curvatus_ELA204023__testmultiplegenomes.RAST.CDS.1640, Latilactobacillus_curvatus_ELA204023__testmultiplegenomes.RAST.CDS.1185, Latilactobacillus_curvatus_ELA204023__testmultiplegenomes.RAST.CDS.539, Latilactobacillus_curvatus_ELA204023__testmultiplegenomes.RAST.CDS.538, Latilactobacillus_curvatus_ELA204023__testmultiplegenomes.RAST.CDS.537, Latilactobacillus_curvatus_ELA204023__testmultiplegenomes.RAST.CDS.1178, Latilactobacillus_curvatus_ELA204023__testmultiplegenomes.RAST.CDS.1180, Latilactobacillus_curvatus_ELA204023__testmultiplegenomes.RAST.CDS.1179, Latilactobacillus_curvatus_ELA204023__testmultiplegenomes.RAST.CDS.411, Latilactobacillus_curvatus_ELA204023__testmultiplegenomes.RAST.CDS.1115, Latilactobacillus_curvatus_ELA204023__testmultiplegenomes.RAST.CDS.1616, Latilactobacillus_curvatus_ELA204023__testmultiplegenomes.RAST.CDS.1329, Latilactobacillus_curvatus_ELA204023__testmultiplegenomes.RAST.CDS.46, Latilactobacillus_curvatus_ELA204023__testmultiplegenomes.RAST.CDS.738, Latilactobacillus_curvatus_ELA204023__testmultiplegenomes.RAST.CDS.168, Latilactobacillus_curvatus_ELA204023__testmultiplegenomes.RAST.CDS.339, Latilactobacillus_curvatus_ELA204023__testmultiplegenomes.RAST.CDS.799, Latilactobacillus_curvatus_ELA204023__testmultiplegenomes.RAST.CDS.340, Latilactobacillus_curvatus_ELA204023__testmultiplegenomes.RAST.CDS.343, Latilactobacillus_curvatus_ELA204023__testmultiplegenomes.RAST.CDS.342, Latilactobacillus_curvatus_ELA204023__testmultiplegenomes.RAST.CDS.744, Latilactobacillus_curvatus_ELA204023__testmultiplegenomes.RAST.CDS.503, Latilactobacillus_curvatus_ELA204023__testmultiplegenomes.RAST.CDS.298, Latilactobacillus_curvatus_ELA204023__testmultiplegenomes.RAST.CDS.341, Latilactobacillus_curvatus_ELA204023__testmultiplegenomes.RAST.CDS.37, Latilactobacillus_curvatus_ELA204023__testmultiplegenomes.RAST.CDS.52, Latilactobacillus_curvatus_ELA204023__testmultiplegenomes.RAST.CDS.51, Latilactobacillus_curvatus_ELA204023__testmultiplegenomes.RAST.CDS.54, Latilactobacillus_curvatus_ELA204023__testmultiplegenomes.RAST.CDS.53, Latilactobacillus_curvatus_ELA204023__testmultiplegenomes.RAST.CDS.206, Latilactobacillus_curvatus_ELA204023__testmultiplegenomes.RAST.CDS.1137, Latilactobacillus_curvatus_ELA204023__testmultiplegenomes.RAST.CDS.1136, Latilactobacillus_curvatus_ELA204023__testmultiplegenomes.RAST.CDS.1360, Latilactobacillus_curvatus_ELA204023__testmultiplegenomes.RAST.CDS.276, Latilactobacillus_curvatus_ELA204023__testmultiplegenomes.RAST.CDS.978, Latilactobacillus_curvatus_ELA204023__testmultiplegenomes.RAST.CDS.413, Latilactobacillus_curvatus_ELA204023__testmultiplegenomes.RAST.CDS.1083, Latilactobacillus_curvatus_ELA204023__testmultiplegenomes.RAST.CDS.1081, Latilactobacillus_curvatus_ELA204023__testmultiplegenomes.RAST.CDS.1082, Latilactobacillus_curvatus_ELA204023__testmultiplegenomes.RAST.CDS.1713, Latilactobacillus_curvatus_ELA204023__testmultiplegenomes.RAST.CDS.1801